One subsystem of EMBL GEMs Enterococcus phoeniculicola ATCC BAA 412, a genome-scale metabolic model of Enterococcus phoeniculicola ATCC BAA 412: 16 reactions and 10 genes.
The model file names no subsystems; reactions are grouped by the subsystem or pathway that their identifiers have in BiGG, VMH, KEGG or MetaCyc, so a group may be only a fragment of its pathway.

1. Homoserine O-succinyltransferase, EC 2.3.1.46
   L-Homoserine + Succinyl-CoA → CoA + O-Succinyl-L-homoserine  (cytosol)

2. O-succinylhomoserine lyase (L-cysteine), EC 2.5.1.48
   L-Cysteine + O-Succinyl-L-homoserine → L-Cystathionine + H+ + Succinate  (cytosol)
   Genes: WP_081628367.1

3. Cystathionine b-lyase, EC 4.4.1.8
   L-Cystathionine + H2O → L-Homocysteine + Ammonium + Pyruvate  (cytosol)
   Genes: WP_010768139.1 or WP_010768434.1

4. Methionine synthase, EC 2.1.1.13
   5-Methyltetrahydrofolate + L-Homocysteine → H+ + L-Methionine + 5,6,7,8-Tetrahydrofolate  (cytosol)
   Genes: WP_010769841.1

5. Methionine adenosyltransferase, EC 2.5.1.6
   ATP + H2O + L-Methionine → S-Adenosyl-L-methionine + Phosphate + Diphosphate  (cytosol)
   Genes: WP_010766752.1

6. Cytosine 5 methyltransferase, EC 2.1.1.37
   S-Adenosyl-L-methionine + Cytosine ⇌ S-Adenosyl-L-homocysteine + H+ + 5-Methylcytosine  (cytosol)
   Genes: WP_010768634.1

7. S-adenosylhomocysteine nucleosidase, EC 3.2.2.9
   S-Adenosyl-L-homocysteine + H2O → Adenine + S-Ribosyl-L-homocysteine  (cytosol)
   Genes: WP_010769417.1

8. S-ribosylhomocysteine cleavage enzyme, EC 4.4.1.21
   S-Ribosyl-L-homocysteine → 4,5-dihydroxy-2,3-pentanedione + L-Homocysteine  (cytosol)
   Genes: WP_010768400.1 or WP_010769455.1

9. 4,5-dihydroxy-2,3-pentanedione cyclization (spontaneous)
   4,5-dihydroxy-2,3-pentanedione → (2R,4S)-2-methyl-2,4-dihydroxydihydrofuran-3-one  (cytosol)
   Genes: none (spontaneous)

10. (2R,4S)-2-methyl-2,3,3,4-tetrahydroxytetrahydrofuran synthesis (spontaneous)
   H2O + (2R,4S)-2-methyl-2,4-dihydroxydihydrofuran-3-one → (2R,4S)-2-methyl-2,3,3,4-tetrahydroxytetrahydrofuran  (cytosol)
   Genes: none (spontaneous)

11. Methionine oxidation (spontaneous)
   Hydrogen peroxide + L-Methionine → H2O + L-Methionine Sulfoxide  (cytosol)
   Genes: none (spontaneous)

12. L-methionine-S-oxide reductase, EC 1.8.4.14
   L-Methionine Sulfoxide + Reduced thioredoxin → H2O + L-Methionine + Oxidized thioredoxin  (cytosol)
   Genes: WP_010768034.1

13. Methionine oxidation 2 (spontaneous)
   Hydrogen peroxide + L-Methionine → H2O + L-methionine-R-sulfoxide  (cytosol)
   Genes: none (spontaneous)

14. L-methionine-R-sulfoxide reductase, EC 1.8.4.14
   L-methionine-R-sulfoxide + Reduced thioredoxin → H2O + L-Methionine + Oxidized thioredoxin  (cytosol)
   Genes: WP_010768034.1

15. O-succinylhomoserine lyase (H2S), EC 2.5.1.48
   Hydrogen sulfide + O-Succinyl-L-homoserine → H+ + L-Homocysteine + Succinate  (cytosol)
   Genes: WP_081628367.1

16. O succinylhomoserine lyase  elimination   reversible, EC 4.2.99.9
   H2O + O-Succinyl-L-homoserine → 2-Oxobutanoate + H+ + Ammonium + Succinate  (cytosol)
   Genes: WP_081628367.1

Subsystem: Methionine Metabolism